A KEGG organism pathway
Organism: Ochrobactrum sp. BTU1 (Prokaryotes > Bacteria > Alphaproteobacteria > Ochrobactrum)
Projected from a reference pathway through KEGG orthologs, so not all of it need apply to this organism.
Only part of this genome's gene assignments is listed here.

## Genes
* ligA (KMS41_07030): DNA ligase (NAD+) [K01972; EC 6.5.1.2]
* dnaG (KMS41_07355): DNA primase [K02316; EC 2.7.7.101]
* polA (KMS41_00615): DNA polymerase I [K02335; EC 2.7.7.7]
* dnaE (KMS41_03960): DNA polymerase III subunit alpha [K02337; EC 2.7.7.7]
* dnaN (KMS41_00010): DNA polymerase III subunit beta [K02338; EC 2.7.7.7]
* holA (KMS41_10670): DNA polymerase III subunit delta [K02340; EC 2.7.7.7]
* dnaQ (KMS41_10750): DNA polymerase III subunit epsilon [K02342; EC 2.7.7.7]
* ssb (KMS41_05520): single-strand DNA-binding protein [K03111]
* rnhA (KMS41_02455): ribonuclease HI [K03469; EC 3.1.26.4]

The pathway described above: DNA replication - Ochrobactrum sp. BTU1
KEGG pathway occ03030
Class: Genetic Information Processing > Replication and repair
